A KEGG organism pathway
Organism: Microbacter sp. GSS18 (Prokaryotes > Bacteria > Bacteroidota > Microbacter)
Derived from the reference map by orthology, which does not show that the pathway is active here.

Reaction sequence 1
1. Pyruvate => (S)-2-Acetolactate. (S)-2-Acetolactate + CO2 <=> 2 Pyruvate (R00226, EC 2.2.1.6). Catalysed by acetolactate synthase I/II/III large subunit: P0L94_03530, P0L94_09530; acetolactate synthase I/III small subunit: ilvN (P0L94_03535).
2. (S)-2-Acetolactate <=> 3-Hydroxy-3-methyl-2-oxobutanoic acid (R05071, EC 1.1.1.86). Catalysed by ketol-acid reductoisomerase: ilvC (P0L94_03540).
3. 3-Hydroxy-3-methyl-2-oxobutanoic acid => (R)-2,3-Dihydroxy-3-methylbutanoate. (R)-2,3-Dihydroxy-3-methylbutanoate + NADP+ <=> 3-Hydroxy-3-methyl-2-oxobutanoic acid + NADPH + H+ (R04440, EC 1.1.1.86). Catalysed by ketol-acid reductoisomerase: ilvC.
- Alternative to steps 2-3: (S)-2-Acetolactate => (R)-2,3-Dihydroxy-3-methylbutanoate. (R)-2,3-Dihydroxy-3-methylbutanoate + NADP+ <=> (S)-2-Acetolactate + NADPH + H+ (R04439, EC 1.1.1.86). Catalysed by ketol-acid reductoisomerase: ilvC.
4. (R)-2,3-Dihydroxy-3-methylbutanoate => 3-Methyl-2-oxobutanoic acid. (R)-2,3-Dihydroxy-3-methylbutanoate <=> 3-Methyl-2-oxobutanoic acid + H2O (R04441, EC 4.2.1.9). Catalysed by dihydroxy-acid dehydratase: ilvD (P0L94_03525).
5. 3-Methyl-2-oxobutanoic acid <=> L-Valine. L-Valine + 2-Oxoglutarate <=> 3-Methyl-2-oxobutanoic acid + L-Glutamate (R01214, EC 2.6.1.42). Catalysed by branched-chain amino acid aminotransferase: P0L94_03630.
6. New starting compound: 2-Oxobutanoate => (S)-2-Aceto-2-hydroxybutanoate. Pyruvate + 2-Oxobutanoate <=> (S)-2-Aceto-2-hydroxybutanoate + CO2 (R08648, EC 2.2.1.6). Catalysed by acetolactate synthase I/II/III large subunit: P0L94_03530, P0L94_09530; acetolactate synthase I/III small subunit: ilvN.
7. (S)-2-Aceto-2-hydroxybutanoate <=> (R)-3-Hydroxy-3-methyl-2-oxopentanoate (R05069, EC 1.1.1.86). Catalysed by ketol-acid reductoisomerase: ilvC.
8. (R)-3-Hydroxy-3-methyl-2-oxopentanoate => (R)-2,3-Dihydroxy-3-methylpentanoate. (R)-2,3-Dihydroxy-3-methylpentanoate + NADP+ <=> (R)-3-Hydroxy-3-methyl-2-oxopentanoate + NADPH + H+ (R05068, EC 1.1.1.86). Catalysed by ketol-acid reductoisomerase: ilvC.
9. (R)-2,3-Dihydroxy-3-methylpentanoate => (S)-3-Methyl-2-oxopentanoic acid. (R)-2,3-Dihydroxy-3-methylpentanoate <=> (S)-3-Methyl-2-oxopentanoic acid + H2O (R05070, EC 4.2.1.9). Catalysed by dihydroxy-acid dehydratase: ilvD.
10. (S)-3-Methyl-2-oxopentanoic acid <=> L-Isoleucine. L-Isoleucine + 2-Oxoglutarate <=> (S)-3-Methyl-2-oxopentanoic acid + L-Glutamate (R02199, EC 2.6.1.42). Catalysed by branched-chain amino acid aminotransferase: P0L94_03630.

Reaction sequence 2
1. L-Aspartate => 4-Phospho-L-aspartate. ATP + L-Aspartate <=> ADP + 4-Phospho-L-aspartate (R00480, EC 2.7.2.4). Catalysed by aspartate kinase: P0L94_01255.
2. 4-Phospho-L-aspartate => L-Aspartate 4-semialdehyde. L-Aspartate 4-semialdehyde + Orthophosphate + NADP+ <=> 4-Phospho-L-aspartate + NADPH + H+ (R02291, EC 1.2.1.11). Catalysed by aspartate-semialdehyde dehydrogenase: P0L94_01260.
3. L-Aspartate 4-semialdehyde => (2S,4S)-4-Hydroxy-2,3,4,5-tetrahydrodipicolinate. L-Aspartate 4-semialdehyde + Pyruvate <=> (2S,4S)-4-Hydroxy-2,3,4,5-tetrahydrodipicolinate + H2O (R10147, EC 4.3.3.7). Catalysed by 4-hydroxy-tetrahydrodipicolinate synthase: dapA (P0L94_07050), P0L94_08310.
4. (2S,4S)-4-Hydroxy-2,3,4,5-tetrahydrodipicolinate => 2,3,4,5-Tetrahydrodipicolinate. 2,3,4,5-Tetrahydrodipicolinate + NAD+ + H2O <=> (2S,4S)-4-Hydroxy-2,3,4,5-tetrahydrodipicolinate + NADH + H+ (R04198, EC 1.17.1.8). Catalysed by 4-hydroxy-tetrahydrodipicolinate reductase: dapB (P0L94_07280). Alternatively: 2,3,4,5-Tetrahydrodipicolinate + NADP+ + H2O <=> (2S,4S)-4-Hydroxy-2,3,4,5-tetrahydrodipicolinate + NADPH + H+ (R04199, EC 1.17.1.8). Catalysed by 4-hydroxy-tetrahydrodipicolinate reductase: dapB.
5. 2,3,4,5-Tetrahydrodipicolinate => N-Succinyl-2-L-amino-6-oxoheptanedioate. Succinyl-CoA + 2,3,4,5-Tetrahydrodipicolinate + H2O <=> CoA + N-Succinyl-2-L-amino-6-oxoheptanedioate (R04365, EC 2.3.1.117). Catalysed by 2,3,4,5-tetrahydropyridine-2,6-dicarboxylate N-succinyltransferase: dapD (P0L94_02920).
6. N-Succinyl-2-L-amino-6-oxoheptanedioate => N-Succinyl-LL-2,6-diaminoheptanedioate. N-Succinyl-LL-2,6-diaminoheptanedioate + 2-Oxoglutarate <=> N-Succinyl-2-L-amino-6-oxoheptanedioate + L-Glutamate (R04475, EC 2.6.1.17). Catalysed by acetylornithine/N-succinyldiaminopimelate aminotransferase: P0L94_06805; N-succinyldiaminopimelate aminotransferase: P0L94_03135.
7. N-Succinyl-LL-2,6-diaminoheptanedioate => LL-2,6-Diaminoheptanedioate. N-Succinyl-LL-2,6-diaminoheptanedioate + H2O <=> Succinate + LL-2,6-Diaminoheptanedioate (R02734, EC 3.5.1.18). Catalysed by succinyl-diaminopimelate desuccinylase: dapE (P0L94_02925).
8. LL-2,6-Diaminoheptanedioate <=> meso-2,6-Diaminoheptanedioate (R02735, EC 5.1.1.7). Catalysed by diaminopimelate epimerase: dapF (P0L94_06975).
9. meso-2,6-Diaminoheptanedioate => L-Lysine. meso-2,6-Diaminoheptanedioate <=> L-Lysine + CO2 (R00451, EC 4.1.1.20). Catalysed by diaminopimelate decarboxylase: lysA (P0L94_07805).

Reaction sequence 3
1. 5-Phospho-alpha-D-ribose 1-diphosphate => 1-(5-Phospho-D-ribosyl)-ATP. 1-(5-Phospho-D-ribosyl)-ATP + Diphosphate <=> ATP + 5-Phospho-alpha-D-ribose 1-diphosphate (R01071, EC 2.4.2.17). Catalysed by ATP phosphoribosyltransferase: hisG (P0L94_05270).
2. 1-(5-Phospho-D-ribosyl)-ATP => Phosphoribosyl-AMP. 1-(5-Phospho-D-ribosyl)-ATP + H2O <=> Phosphoribosyl-AMP + Diphosphate (R04035, EC 3.6.1.31). Catalysed by phosphoribosyl-ATP pyrophosphohydrolase: P0L94_05265.
3. Phosphoribosyl-AMP => 5-(5-Phospho-D-ribosylaminoformimino)-1-(5-phosphoribosyl)-imidazole-4-carboxamide. Phosphoribosyl-AMP + H2O <=> 5-(5-Phospho-D-ribosylaminoformimino)-1-(5-phosphoribosyl)-imidazole-4-carboxamide (R04037, EC 3.5.4.19). Catalysed by phosphoribosyl-AMP cyclohydrolase: hisI (P0L94_05280).
4. 5-(5-Phospho-D-ribosylaminoformimino)-1-(5-phosphoribosyl)-imidazole-4-carboxamide <=> N-(5'-Phospho-D-1'-ribulosylformimino)-5-amino-1-(5''-phospho-D-ribosyl)-4-imidazolecarboxamide (R04640, EC 5.3.1.16). Catalysed by phosphoribosyl isomerase A: priA (P0L94_06925).
5. N-(5'-Phospho-D-1'-ribulosylformimino)-5-amino-1-(5''-phospho-D-ribosyl)-4-imidazolecarboxamide => D-erythro-1-(Imidazol-4-yl)glycerol 3-phosphate. N-(5'-Phospho-D-1'-ribulosylformimino)-5-amino-1-(5''-phospho-D-ribosyl)-4-imidazolecarboxamide + L-Glutamine <=> D-erythro-1-(Imidazol-4-yl)glycerol 3-phosphate + 1-(5'-Phosphoribosyl)-5-amino-4-imidazolecarboxamide + L-Glutamate (R04558, EC 4.3.2.10). Catalysed by imidazole glycerol-phosphate synthase subunit HisF: hisF (P0L94_05275); imidazole glycerol-phosphate synthase subunit HisH: hisH (P0L94_06930).
6. D-erythro-1-(Imidazol-4-yl)glycerol 3-phosphate => 3-(Imidazol-4-yl)-2-oxopropyl phosphate. D-erythro-1-(Imidazol-4-yl)glycerol 3-phosphate <=> 3-(Imidazol-4-yl)-2-oxopropyl phosphate + H2O (R03457, EC 4.2.1.19). Catalysed by imidazoleglycerol-phosphate dehydratase: hisB (P0L94_06935).
7. 3-(Imidazol-4-yl)-2-oxopropyl phosphate => L-Histidinol phosphate. L-Histidinol phosphate + 2-Oxoglutarate <=> 3-(Imidazol-4-yl)-2-oxopropyl phosphate + L-Glutamate (R03243, EC 2.6.1.9). Catalysed by histidinol-phosphate aminotransferase: P0L94_06940, P0L94_13745.
8. L-Histidinol phosphate => L-Histidinol. L-Histidinol phosphate + H2O <=> L-Histidinol + Orthophosphate (R03013, EC 3.1.3.15). Catalysed by histidinol-phosphatase: P0L94_03435.
9. L-Histidinol => L-Histidinal. L-Histidinol + NAD+ <=> L-Histidinal + NADH + H+ (R03012, EC 1.1.1.23). Catalysed by histidinol dehydrogenase: hisD (P0L94_06115).
10. L-Histidinal => L-Histidine. L-Histidinal + H2O + NAD+ <=> L-Histidine + NADH + H+ (R01163, EC 1.1.1.23). Catalysed by histidinol dehydrogenase: hisD.

Reaction sequence 4
1. Glycerone phosphate <=> D-Glyceraldehyde 3-phosphate. D-Glyceraldehyde 3-phosphate <=> Glycerone phosphate (R01015, EC 5.3.1.1). Catalysed by triosephosphate isomerase (TIM): tpiA (P0L94_05850), P0L94_11560.
2. D-Glyceraldehyde 3-phosphate <=> 3-Phospho-D-glyceroyl phosphate. D-Glyceraldehyde 3-phosphate + Orthophosphate + NAD+ <=> 3-Phospho-D-glyceroyl phosphate + NADH + H+ (R01061, EC 1.2.1.12). Catalysed by glyceraldehyde 3-phosphate dehydrogenase (phosphorylating): gap (P0L94_05860).
3. 3-Phospho-D-glyceroyl phosphate <=> 3-Phospho-D-glycerate. ATP + 3-Phospho-D-glycerate <=> ADP + 3-Phospho-D-glyceroyl phosphate (R01512, EC 2.7.2.3). Catalysed by phosphoglycerate kinase: P0L94_05855.
4. 3-Phospho-D-glycerate <=> 2-Phospho-D-glycerate. 2-Phospho-D-glycerate <=> 3-Phospho-D-glycerate (R01518, EC 5.4.2.11). Catalysed by 2,3-bisphosphoglycerate-dependent phosphoglycerate mutase: P0L94_01545.
5. 2-Phospho-D-glycerate <=> Phosphoenolpyruvate. 2-Phospho-D-glycerate <=> Phosphoenolpyruvate + H2O (R00658, EC 4.2.1.11). Catalysed by enolase 1/2/3: eno (P0L94_02455).
6. Phosphoenolpyruvate => Pyruvate. ATP + Pyruvate <=> ADP + Phosphoenolpyruvate (R00200, EC 2.7.1.40). Catalysed by pyruvate kinase: pyk (P0L94_03885), pyk (P0L94_05325).

Reaction sequence 5
1. L-Aspartate => 4-Phospho-L-aspartate. Reaction R00480 (P0L94_01255), as in step 1 of reaction sequence 2.
2. 4-Phospho-L-aspartate => L-Aspartate 4-semialdehyde. Reaction R02291 (P0L94_01260), as in step 2 of reaction sequence 2.
3. L-Aspartate 4-semialdehyde => L-Homoserine. L-Homoserine + NAD+ <=> L-Aspartate 4-semialdehyde + NADH + H+ (R01773, EC 1.1.1.3). Catalysed by homoserine dehydrogenase: P0L94_07800. Alternatively: L-Homoserine + NADP+ <=> L-Aspartate 4-semialdehyde + NADPH + H+ (R01775, EC 1.1.1.3). Catalysed by homoserine dehydrogenase: P0L94_07800.
4. L-Homoserine => O-Phospho-L-homoserine. ATP + L-Homoserine <=> ADP + O-Phospho-L-homoserine (R01771, EC 2.7.1.39). Catalysed by homoserine kinase: thrB (P0L94_07790).
5. O-Phospho-L-homoserine => L-Threonine. O-Phospho-L-homoserine + H2O <=> L-Threonine + Orthophosphate (R01466, EC 4.2.3.1). Catalysed by threonine synthase: thrC (P0L94_07795).

Reaction sequence 6
1. L-Glutamate => N-Acetyl-L-glutamate. Acetyl-CoA + L-Glutamate <=> CoA + N-Acetyl-L-glutamate (R00259, EC 2.3.1.1). Catalysed by amino-acid N-acetyltransferase: P0L94_15670; glutamate N-acetyltransferase / amino-acid N-acetyltransferase: argJ (P0L94_06815).
2. N-Acetyl-L-glutamate => N-Acetyl-L-glutamate 5-phosphate. ATP + N-Acetyl-L-glutamate <=> ADP + N-Acetyl-L-glutamate 5-phosphate (R02649, EC 2.7.2.8). Catalysed by acetylglutamate kinase: argB (P0L94_06810).
3. N-Acetyl-L-glutamate 5-phosphate => N-Acetyl-L-glutamate 5-semialdehyde. N-Acetyl-L-glutamate 5-semialdehyde + Orthophosphate + NADP+ <=> N-Acetyl-L-glutamate 5-phosphate + NADPH + H+ (R03443, EC 1.2.1.38). Catalysed by N-acetyl-gamma-glutamyl-phosphate reductase: argC (P0L94_06820).
4. N-Acetyl-L-glutamate 5-semialdehyde => N-Acetylornithine. N-Acetylornithine + 2-Oxoglutarate <=> N-Acetyl-L-glutamate 5-semialdehyde + L-Glutamate (R02283, EC 2.6.1.11). Catalysed by acetylornithine/N-succinyldiaminopimelate aminotransferase: P0L94_06805.
5. N-Acetylornithine => L-Ornithine. N-Acetylornithine + L-Glutamate <=> L-Ornithine + N-Acetyl-L-glutamate (R02282, EC 2.3.1.35). Catalysed by glutamate N-acetyltransferase / amino-acid N-acetyltransferase: argJ.

Reaction sequence 7
1. D-Fructose 6-phosphate + D-Glyceraldehyde 3-phosphate <=> D-Erythrose 4-phosphate + D-Xylulose 5-phosphate (R01067, EC 2.2.1.1). Catalysed by transketolase: tkt (P0L94_05810), P0L94_12915, P0L94_12920, P0L94_16315, P0L94_16320.
2. D-Erythrose 4-phosphate + D-Fructose 6-phosphate <=> Sedoheptulose 7-phosphate + D-Glyceraldehyde 3-phosphate. Sedoheptulose 7-phosphate + D-Glyceraldehyde 3-phosphate <=> D-Erythrose 4-phosphate + D-Fructose 6-phosphate (R08575, EC 2.2.1.2). Catalysed by transaldolase: tal (P0L94_05815), P0L94_18090.
3. Sedoheptulose 7-phosphate + D-Glyceraldehyde 3-phosphate <=> D-Ribose 5-phosphate + D-Xylulose 5-phosphate (R01641, EC 2.2.1.1). Catalysed by transketolase: tkt, P0L94_12915, P0L94_12920, P0L94_16315, P0L94_16320.
4. D-Xylulose 5-phosphate <=> D-Ribulose 5-phosphate. D-Ribulose 5-phosphate <=> D-Xylulose 5-phosphate (R01529, EC 5.1.3.1). Catalysed by ribulose-phosphate 3-epimerase: rpe (P0L94_05260).
5. D-Ribulose 5-phosphate <=> D-Ribose 5-phosphate. D-Ribose 5-phosphate <=> D-Ribulose 5-phosphate (R01056, EC 5.3.1.6). Catalysed by ribose 5-phosphate isomerase B: P0L94_04200, P0L94_11555, P0L94_12700.

Reaction sequence 8
1. D-Ribulose 5-phosphate + Formaldehyde <=> D-arabino-Hex-3-ulose 6-phosphate (R05338, EC 4.1.2.43). Catalysed by 3-hexulose-6-phosphate synthase: P0L94_12760.
2. D-arabino-Hex-3-ulose 6-phosphate <=> D-Fructose 6-phosphate (R05339, EC 5.3.1.27). Catalysed by 6-phospho-3-hexuloisomerase: hxlB (P0L94_12765).
3. D-Fructose 6-phosphate <=> D-Fructose 1,6-bisphosphate. ATP + D-Fructose 6-phosphate <=> ADP + D-Fructose 1,6-bisphosphate (R00756, EC 2.7.1.11). Catalysed by ATP-dependent phosphofructokinase / diphosphate-dependent phosphofructokinase: P0L94_07445.
4. D-Fructose 1,6-bisphosphate <=> D-Glyceraldehyde 3-phosphate. D-Fructose 1,6-bisphosphate <=> Glycerone phosphate + D-Glyceraldehyde 3-phosphate (R01068, EC 4.1.2.13). Catalysed by fructose-bisphosphate aldolase, class II: fbaA (P0L94_02640); fructose-bisphosphate aldolase, class I: P0L94_10080.

Reaction sequence 9
1. 3-Phospho-D-glycerate <=> 3-Phosphonooxypyruvate. 3-Phospho-D-glycerate + NAD+ <=> 3-Phosphonooxypyruvate + NADH + H+ (R01513, EC 1.1.1.95). Catalysed by D-3-phosphoglycerate dehydrogenase / 2-oxoglutarate reductase: serA (P0L94_03610).
2. 3-Phosphonooxypyruvate <=> O-Phospho-L-serine. O-Phospho-L-serine + 2-Oxoglutarate <=> 3-Phosphonooxypyruvate + L-Glutamate (R04173, EC 2.6.1.52). Catalysed by phosphoserine aminotransferase: serC (P0L94_01730).
3. O-Phospho-L-serine => L-Serine. O-Phospho-L-serine + H2O <=> L-Serine + Orthophosphate (R00582, EC 3.1.3.3). Catalysed by phosphoserine phosphatase: serB (P0L94_05690).

Reaction sequence 10
1. Oxaloacetate + Acetyl-CoA => Citrate. Citrate + CoA <=> Acetyl-CoA + H2O + Oxaloacetate (R00351, EC 2.3.3.1, 2.3.3.5). Catalysed by citrate synthase: P0L94_02910; 2-methylcitrate synthase: P0L94_12120.
2. Citrate => Isocitrate. Citrate <=> cis-Aconitate + H2O (R01325, EC 4.2.1.3). Catalysed by aconitate hydratase A / 2-methylisocitrate dehydratase: P0L94_04895. Then: Isocitrate <=> cis-Aconitate + H2O (R01900, EC 4.2.1.3). Catalysed by aconitate hydratase A / 2-methylisocitrate dehydratase: P0L94_04895. Alternatively: Citrate <=> Isocitrate (R01324, EC 4.2.1.3). Catalysed by aconitate hydratase A / 2-methylisocitrate dehydratase: P0L94_04895.
3. Isocitrate => 2-Oxoglutarate. Isocitrate + NADP+ <=> Oxalosuccinate + NADPH + H+ (R01899, EC 1.1.1.42). Catalysed by isocitrate dehydrogenase: P0L94_09630. Then: Oxalosuccinate <=> 2-Oxoglutarate + CO2 (R00268, EC 1.1.1.42). Catalysed by isocitrate dehydrogenase: P0L94_09630. Alternatively: Isocitrate + NADP+ <=> 2-Oxoglutarate + CO2 + NADPH + H+ (R00267, EC 1.1.1.42). Catalysed by isocitrate dehydrogenase: P0L94_09630.

Reaction sequence 11
1. L-Glutamate => L-Glutamyl 5-phosphate. ATP + L-Glutamate <=> ADP + L-Glutamyl 5-phosphate (R00239, EC 2.7.2.11). Catalysed by glutamate 5-kinase: proB (P0L94_04410).
2. L-Glutamyl 5-phosphate => L-Glutamate 5-semialdehyde. L-Glutamate 5-semialdehyde + Orthophosphate + NADP+ <=> L-Glutamyl 5-phosphate + NADPH + H+ (R03313, EC 1.2.1.41). Catalysed by glutamate-5-semialdehyde dehydrogenase: P0L94_04415.
3. L-Glutamate 5-semialdehyde => (S)-1-Pyrroline-5-carboxylate. L-Glutamate 5-semialdehyde <=> (S)-1-Pyrroline-5-carboxylate + H2O (R03314). Non-enzymatic.
4. (S)-1-Pyrroline-5-carboxylate => L-Proline. L-Proline + NADP+ <=> (S)-1-Pyrroline-5-carboxylate + NADPH + H+ (R01251, EC 1.5.1.2). Catalysed by pyrroline-5-carboxylate reductase: proC (P0L94_17530).

Reaction sequence 12
1. Carbamoyl phosphate + L-Ornithine => L-Citrulline. Carbamoyl phosphate + L-Ornithine <=> Orthophosphate + L-Citrulline (R01398, EC 2.1.3.3). Catalysed by ornithine carbamoyltransferase: argF (P0L94_06800).
2. L-Citrulline + L-Aspartate => N-(L-Arginino)succinate. ATP + L-Citrulline + L-Aspartate <=> AMP + Diphosphate + N-(L-Arginino)succinate (R01954, EC 6.3.4.5). Catalysed by argininosuccinate synthase: argG (P0L94_14405).
3. N-(L-Arginino)succinate => L-Arginine + Fumarate. N-(L-Arginino)succinate <=> Fumarate + L-Arginine (R01086, EC 4.3.2.1). Catalysed by argininosuccinate lyase: argH (P0L94_06790).

Reaction sequence 13
1. L-Serine => O-Acetyl-L-serine. L-Serine + Acetyl-CoA <=> O-Acetyl-L-serine + CoA (R00586, EC 2.3.1.30). Catalysed by serine O-acetyltransferase: cysE (P0L94_07765).
2. O-Acetyl-L-serine + Hydrogen sulfide => L-Cysteine. O-Acetyl-L-serine + Hydrogen sulfide <=> L-Cysteine + Acetate (R00897, EC 2.5.1.47). Catalysed by cysteine synthase: P0L94_05405, cysK (P0L94_07755), cysK (P0L94_07760).

Reaction sequence 14 (genes listed for only part of it)
1. L-Aspartate => 4-Phospho-L-aspartate. Reaction R00480 (P0L94_01255), as in step 1 of reaction sequence 2.
2. 4-Phospho-L-aspartate => L-Aspartate 4-semialdehyde. Reaction R02291 (P0L94_01260), as in step 2 of reaction sequence 2.
3. L-Aspartate 4-semialdehyde => L-Homoserine. Reaction R01773 (P0L94_07800), as in step 3 of reaction sequence 5. Alternatively: Reaction R01775 (P0L94_07800), as in step 3 of reaction sequence 5.
4. L-Homoserine => O-Succinyl-L-homoserine. Succinyl-CoA + L-Homoserine <=> CoA + O-Succinyl-L-homoserine (R01777, EC 2.3.1.46). Catalysed by homoserine O-acetyltransferase/O-succinyltransferase: P0L94_08615.
5. O-Succinyl-L-homoserine => L-Cystathionine. Reaction R03260. No gene is listed for this step.
6. From the product of step 3: L-Homoserine => O-Phospho-L-homoserine. Reaction R01771 (thrB), as in step 4 of reaction sequence 5.
7. O-Phospho-L-homoserine => L-Cystathionine. Reaction R13363. No gene is listed for this step.
8. L-Cystathionine => L-Homocysteine. L-Cystathionine + H2O <=> L-Homocysteine + Ammonia + Pyruvate (R01286, EC 4.4.1.13). Catalysed by cysteine-S-conjugate beta-lyase: P0L94_05760.
9. L-Homocysteine => L-Methionine. 5-Methyltetrahydropteroyltri-L-glutamate + L-Homocysteine <=> Tetrahydropteroyltri-L-glutamate + L-Methionine (R04405, EC 2.1.1.14). Catalysed by 5-methyltetrahydropteroyltriglutamate--homocysteine methyltransferase: P0L94_11735.

Reaction sequence 15 (genes listed for only part of it)
1. Phosphoenolpyruvate + D-Erythrose 4-phosphate => 2-Dehydro-3-deoxy-D-arabino-heptonate 7-phosphate. Phosphoenolpyruvate + D-Erythrose 4-phosphate + H2O <=> 2-Dehydro-3-deoxy-D-arabino-heptonate 7-phosphate + Orthophosphate (R01826, EC 2.5.1.54). Catalysed by 3-deoxy-7-phosphoheptulonate synthase: P0L94_06255.
2. 2-Dehydro-3-deoxy-D-arabino-heptonate 7-phosphate => 3-Dehydroquinate. 2-Dehydro-3-deoxy-D-arabino-heptonate 7-phosphate <=> 3-Dehydroquinate + Orthophosphate (R03083, EC 4.2.3.4). Catalysed by 3-dehydroquinate synthase: aroB (P0L94_05160).
3. 3-Dehydroquinate => 3-Dehydroshikimate. 3-Dehydroquinate <=> 3-Dehydroshikimate + H2O (R03084, EC 4.2.1.10). Catalysed by 3-dehydroquinate dehydratase II: P0L94_05165.
4. 3-Dehydroshikimate => Shikimate. Reaction R02413. No gene is listed for this step.
5. Shikimate => Shikimate 3-phosphate. ATP + Shikimate <=> ADP + Shikimate 3-phosphate (R02412, EC 2.7.1.71). Catalysed by shikimate kinase: P0L94_05155.
6. Shikimate 3-phosphate => 5-O-(1-Carboxyvinyl)-3-phosphoshikimate. Phosphoenolpyruvate + Shikimate 3-phosphate <=> Orthophosphate + 5-O-(1-Carboxyvinyl)-3-phosphoshikimate (R03460, EC 2.5.1.19). Catalysed by 3-phosphoshikimate 1-carboxyvinyltransferase: aroA (P0L94_08670).
7. 5-O-(1-Carboxyvinyl)-3-phosphoshikimate => Chorismate. 5-O-(1-Carboxyvinyl)-3-phosphoshikimate <=> Chorismate + Orthophosphate (R01714, EC 4.2.3.5). Catalysed by chorismate synthase: aroC (P0L94_05150).

Reaction sequence 16 (genes listed for only part of it)
1. Chorismate => Anthranilate. Reaction R00985 or R00986. No gene is listed for this step.
2. Anthranilate => N-(5-Phospho-D-ribosyl)anthranilate. N-(5-Phospho-D-ribosyl)anthranilate + Diphosphate <=> Anthranilate + 5-Phospho-alpha-D-ribose 1-diphosphate (R01073, EC 2.4.2.18). Catalysed by anthranilate phosphoribosyltransferase: trpD (P0L94_06040).
3. N-(5-Phospho-D-ribosyl)anthranilate <=> 1-(2-Carboxyphenylamino)-1-deoxy-D-ribulose 5-phosphate (R03509, EC 5.3.1.24). Catalysed by phosphoribosyl isomerase A: priA.
4. 1-(2-Carboxyphenylamino)-1-deoxy-D-ribulose 5-phosphate => Indoleglycerol phosphate. 1-(2-Carboxyphenylamino)-1-deoxy-D-ribulose 5-phosphate <=> Indoleglycerol phosphate + CO2 + H2O (R03508, EC 4.1.1.48). Catalysed by indole-3-glycerol phosphate synthase: trpC (P0L94_05295).
5. Indoleglycerol phosphate => L-Tryptophan. L-Serine + Indoleglycerol phosphate <=> L-Tryptophan + D-Glyceraldehyde 3-phosphate + H2O (R02722, EC 4.2.1.20). Catalysed by tryptophan synthase alpha chain: trpA (P0L94_05305); tryptophan synthase beta chain: trpB (P0L94_05300).

Reaction sequence 17
1. Chorismate <=> Prephenate (R01715, EC 5.4.99.5). Catalysed by chorismate mutase: P0L94_14440.
2. Prephenate => Phenylpyruvate. Prephenate <=> Phenylpyruvate + H2O + CO2 (R01373, EC 4.2.1.51). Catalysed by prephenate dehydratase: pheA (P0L94_11130).
3. Phenylpyruvate => L-Phenylalanine. L-Phenylalanine + 2-Oxoglutarate <=> Phenylpyruvate + L-Glutamate (R00694, EC 2.6.1.1, 2.6.1.9). Catalysed by aspartate aminotransferase: P0L94_18490; histidinol-phosphate aminotransferase: P0L94_06940, P0L94_13745; aspartate aminotransferase: P0L94_15270.

Reaction sequence 18
1. Chorismate => Prephenate. Reaction R01715 (P0L94_14440), as in step 1 of reaction sequence 17.
2. Prephenate => 3-(4-Hydroxyphenyl)pyruvate. Prephenate + NAD+ <=> 3-(4-Hydroxyphenyl)pyruvate + CO2 + NADH + H+ (R01728, EC 1.3.1.12). Catalysed by prephenate dehydrogenase: P0L94_06615.
3. 3-(4-Hydroxyphenyl)pyruvate => L-Tyrosine. L-Tyrosine + 2-Oxoglutarate <=> 3-(4-Hydroxyphenyl)pyruvate + L-Glutamate (R00734, EC 2.6.1.1, 2.6.1.9). Catalysed by aspartate aminotransferase: P0L94_18490; histidinol-phosphate aminotransferase: P0L94_06940, P0L94_13745; aspartate aminotransferase: P0L94_15270.

Reaction sequence 19 (genes listed for only part of it)
1. Pyruvate => (R)-2-Methylmalate. Reaction R07399. No gene is listed for this step.
2. (R)-2-Methylmalate => 2-Methylmaleate. (R)-2-Methylmalate <=> 2-Methylmaleate + H2O (R03896, EC 4.2.1.35). Catalysed by 3-isopropylmalate/(R)-2-methylmalate dehydratase large subunit: leuC (P0L94_03720); 3-isopropylmalate/(R)-2-methylmalate dehydratase small subunit: leuD (P0L94_03725).
3. 2-Methylmaleate => D-erythro-3-Methylmalate. 2-Methylmaleate + H2O <=> D-erythro-3-Methylmalate (R03898, EC 4.2.1.35). Catalysed by 3-isopropylmalate/(R)-2-methylmalate dehydratase large subunit: leuC; 3-isopropylmalate/(R)-2-methylmalate dehydratase small subunit: leuD.
4. D-erythro-3-Methylmalate => 2-Oxobutanoate. 2-Oxobutanoate + CO2 + NADH + H+ <=> D-erythro-3-Methylmalate + NAD+ (R00994, EC 1.1.1.85). Catalysed by 3-isopropylmalate dehydrogenase: P0L94_03625.

Further reactions
- L-Threonine => 2-Oxobutanoate. L-Threonine <=> 2-Oxobutanoate + Ammonia (R00996, EC 4.3.1.19). Catalysed by threonine dehydratase: ilvA (P0L94_02525).
- L-Methionine => S-Adenosyl-L-methionine. Orthophosphate + Diphosphate + S-Adenosyl-L-methionine <=> ATP + L-Methionine + H2O (R00177, EC 2.5.1.6). Catalysed by S-adenosylmethionine synthetase: metK (P0L94_05240).
- S-Adenosyl-L-homocysteine => S-Ribosyl-L-homocysteine. S-Adenosyl-L-homocysteine + H2O <=> S-Ribosyl-L-homocysteine + Adenine (R00194, EC 3.2.2.9). Catalysed by adenosylhomocysteine nucleosidase: P0L94_17415.
- L-Arginine => L-Ornithine + Urea. L-Arginine + H2O <=> L-Ornithine + Urea (R00551, EC 3.5.3.1). Catalysed by arginase: P0L94_08535.
- L-Arogenate => L-Phenylalanine. L-Arogenate <=> L-Phenylalanine + H2O + CO2 (R00691, EC 4.2.1.51). Catalysed by prephenate dehydratase: pheA.
- D-Ribose 5-phosphate => 5-Phospho-alpha-D-ribose 1-diphosphate. ATP + D-Ribose 5-phosphate <=> AMP + 5-Phospho-alpha-D-ribose 1-diphosphate (R01049, EC 2.7.6.1). Catalysed by ribose-phosphate pyrophosphokinase: P0L94_02285.
- Pyruvate => Oxaloacetate. ATP + Pyruvate + HCO3- <=> ADP + Orthophosphate + Oxaloacetate (R00344, EC 6.4.1.1). Catalysed by pyruvate carboxylase: P0L94_06285.
- 3-Methyl-2-oxobutanoic acid => alpha-Isopropylmalate. alpha-Isopropylmalate + CoA <=> Acetyl-CoA + 3-Methyl-2-oxobutanoic acid + H2O (R01213, EC 2.3.3.13). Catalysed by 2-isopropylmalate synthase: leuA (P0L94_04570).
- alpha-Isopropylmalate => (2R,3S)-3-Isopropylmalate. (2R,3S)-3-Isopropylmalate <=> alpha-Isopropylmalate (R10170, EC 4.2.1.33). Catalysed by 3-isopropylmalate/(R)-2-methylmalate dehydratase large subunit: leuC; 3-isopropylmalate/(R)-2-methylmalate dehydratase small subunit: leuD.
- (2R,3S)-3-Isopropylmalate => 4-Methyl-2-oxopentanoate. (2R,3S)-3-Isopropylmalate + NAD+ <=> 4-Methyl-2-oxopentanoate + CO2 + NADH + H+ (R10052, EC 1.1.1.85). Catalysed by 3-isopropylmalate dehydrogenase: P0L94_03625.
- L-Aspartate <=> Oxaloacetate. L-Aspartate + 2-Oxoglutarate <=> Oxaloacetate + L-Glutamate (R00355, EC 2.6.1.1). Catalysed by aspartate aminotransferase: P0L94_18490; aspartate aminotransferase: P0L94_15270.
- L-Glutamate => L-Glutamine. ATP + L-Glutamate + Ammonia <=> ADP + Orthophosphate + L-Glutamine (R00253, EC 6.3.1.2). Catalysed by glutamine synthetase: P0L94_00385, P0L94_04770, glnA (P0L94_04780).
- L-Glutamine => L-Glutamate. 2 L-Glutamate + NADP+ <=> L-Glutamine + 2-Oxoglutarate + NADPH + H+ (R00114, EC 1.4.1.13). Catalysed by glutamate synthase (NADPH) large chain: gltB (P0L94_05315); glutamate synthase (NADPH) small chain: P0L94_05320.
- L-Threonine <=> Glycine. L-Threonine <=> Glycine + Acetaldehyde (R00751, EC 4.1.2.48). Catalysed by threonine aldolase: P0L94_10900.
- Glycine <=> L-Serine. 5,10-Methylenetetrahydrofolate + Glycine + H2O <=> Tetrahydrofolate + L-Serine (R00945, EC 2.1.2.1). Catalysed by glycine hydroxymethyltransferase: P0L94_09555, P0L94_16750.
- L-Serine => Pyruvate. L-Serine <=> Pyruvate + Ammonia (R00220, EC 4.3.1.17, 4.3.1.19). Catalysed by L-serine dehydratase: P0L94_02790, P0L94_18360; threonine dehydratase: ilvA.
- 2-Oxoglutarate <=> L-Glutamate. L-Alanine + 2-Oxoglutarate <=> Pyruvate + L-Glutamate (R00258, EC 2.6.1.2). Catalysed by alanine-synthesizing transaminase: P0L94_08725.
- (S)-1-Pyrroline-5-carboxylate => L-Proline. L-Proline + NAD+ <=> (S)-1-Pyrroline-5-carboxylate + NADH + H+ (R01248, EC 1.5.1.2). Catalysed by pyrroline-5-carboxylate reductase: proC.
- O-Phospho-L-serine => L-Cysteine. O-Phospho-L-serine + Hydrogen sulfide <=> L-Cysteine + Orthophosphate (R07274, EC 2.5.1.47). Catalysed by cysteine synthase: P0L94_05405, cysK.
- L-Histidinol => L-Histidine. L-Histidinol + 2 NAD+ + H2O <=> L-Histidine + 2 NADH + 2 H+ (R01158, EC 1.1.1.23). Catalysed by histidinol dehydrogenase: hisD.
- L-Leucine <=> 4-Methyl-2-oxopentanoate. L-Leucine + 2-Oxoglutarate <=> 4-Methyl-2-oxopentanoate + L-Glutamate (R01090, EC 2.6.1.42). Catalysed by branched-chain amino acid aminotransferase: P0L94_03630.

The pathway described above: Biosynthesis of amino acids - Microbacter sp. GSS18
KEGG pathway mica01230
Class: Pathway map

This map presents a modular architecture of the biosynthesis pathways of twenty amino acids, which may be viewed as consisting of the core part and its extensions. The core part is the KEGG module for conversion of three-carbon compounds from glyceraldehyde-3P to pyruvate, together with the pathways around serine and glycine. This KEGG module is the most conserved one in the KEGG MODULE database and is found in almost all the completely sequenced genomes. The extensions are the pathways containing the reaction modules RM001, RM033, RM032, and RM002 for biosynthesis of branched-chain amino acids (left) and basic amino acids (bottom), and the pathways for biosynthesis of histidine and aromatic amino acids (top right). It is interesting to note that the so-called essential amino acids that cannot be synthesized in human and other organisms generally appear in these extensions. Furthermore, the bottom extension of basic amino acids appears to be most divergent containing multiple pathways for lysine biosynthesis and multiple gene sets for arginine biosynthesis.

Modules complete in this genome
- Valine/isoleucine biosynthesis, pyruvate => valine / 2-oxobutanoate => isoleucine (M00019)
- Serine biosynthesis, glycerate-3P => serine (M00020)
- Cysteine biosynthesis, serine => cysteine (M00021)
- Histidine biosynthesis, PRPP => histidine (M00026)
- Ornithine biosynthesis, glutamate => ornithine (M00028)
- Formaldehyde assimilation, ribulose monophosphate pathway (M00345)
- Citrate cycle, first carbon oxidation, oxaloacetate => 2-oxoglutarate (M00010)
- Glycolysis, core module involving three-carbon compounds (M00002)
- PRPP biosynthesis, ribose-5P => PRPP (M00005)
- Pentose phosphate pathway, non-oxidative phase, fructose-6P => ribose-5P (M00007)
- Proline biosynthesis, glutamate => proline (M00015)
- Lysine biosynthesis, succinyl-DAP pathway, aspartate => lysine (M00016)
- Threonine biosynthesis, aspartate => homoserine => threonine (M00018)
- Isoleucine biosynthesis, threonine => 2-oxobutanoate => isoleucine (M00570)
- Leucine biosynthesis, 2-oxoisovalerate => 2-oxoisocaproate (M00432)
- Arginine biosynthesis, ornithine => arginine (M00844)
